ModelinRefCondition_mgdg183_9_12_15_c (bgoli/cbmpy-dev), a genome-scale metabolic model of an organism or community that the file does not name: subsystems with one or two reactions
The model file names no subsystems; reactions are grouped by the subsystem or pathway that their identifiers have in BiGG, VMH, KEGG or MetaCyc, so a group may be only a fragment of its pathway.

Nucleotide Metabolism
1. CTP synthase (NH3) (CTPS1), EC 6.3.4.2
   ATP + Ammonium + UTP => ADP + 2 H+ + Phosphate + CTP  (cytosol)

Peptidoglycan biosynthesis
1. Peptidoglycan subunit synthesis Synechocystis sp. PCC6803 (PPTGS_Syn)
   Undecaprenyl-diphospho-N-acetylmuramoyl-(N-acetylglucosamine)-L-ala-D-glu-meso-2,6-diaminopimeloyl-D-ala-D-ala => H+ + Peptidoglycan subunit of Synechocystis sp. PCC8603 + Undecaprenyl diphosphate  (cytosol)
2. Flypase (PPTGF_Syn)
   Peptidoglycan subunit of Synechocystis sp. PCC8603 [cytosol] => Peptidoglycan subunit of Synechocystis sp. PCC8603 [periplasm]

Vitamin B6 metabolism
1. pyridoxine oxidase (PYDXNO), EC 1.1.3.12, 1.4.3.5
   O2 + Pyridoxine <=> Hydrogen peroxide + Pyridoxal  (cytosol)
2. pyridoxine 5'-phosphate oxidase (PDX5PO)
   O2 + Pyridoxine 5'-phosphate <=> Hydrogen peroxide + Pyridoxal 5'-phosphate  (cytosol)

Butanoate metabolism
1. succinate-semialdehyde dehydrogenase (NADP) reversible (SSALyr)
   H2O + NADP+ + Succinic semialdehyde <=> 2 H+ + NADPH + Succinate  (cytosol)
2. HCO3 equilibration reaction (HCO3E), EC 4.2.1.1
   CO2 + H2O <=> H+ + Bicarbonate  (cytosol)

Glyoxylate Metabolism
1. glycerate kinase (GLYCK), EC 2.7.1.31
   ATP + (R)-Glycerate => ADP + H+ + 3-Phospho-D-glycerate  (cytosol)
2. glyoxalate carboligase (GLXCL), EC 4.1.1.47
   H+ + 2 Glyoxylate => CO2 + 2-Hydroxy-3-oxopropanoate  (cytosol)

Cofactor biosynthesis: Vitamin B12
1. Precorrin 5 <=> Precorrin 6X (R05219), EC 2.1.1.152
   H2O + S-Adenosyl-L-methionine + Precorrin 5 => H+ + Acetate + S-Adenosyl-L-homocysteine + Precorrin 6A  (cytosol)
2. precorrin-8X methylmutase (PC8XM), EC 5.4.99.61
   H+ + Precorrin 8 => Hydrogenobyrinate  (cytosol)

Tetrahydrobiopterin
1. 6-pyruvoyltetrahydropterin synthase (PTHPS), EC 4.2.3.12
   2-Amino-4-hydroxy-6-(erythro-1,2,3-trihydroxypropyl)dihydropteridine triphosphate => Inorganic triphosphate + 6-Pyruvoyl-5,6,7,8-tetrahydropterin  (cytosol)

ROS Detoxification
1. catalase (CAT), EC 1.11.1.21, 1.11.1.6
   2 Hydrogen peroxide => O2 + 2 H2O  (cytosol)

Heme Degradation
1. Heme oxygenase 1 (HOXG), EC 1.14.99.3
   5 H+ + 3 O2 + 3 NADPH + Protoheme => 3 H2O + 3 NADP+ + Biliverdin + Fe2+ + Carbon monoxide  (cytosol)
2. Nad(p)h biliverdin reductase (BILIRED), EC 1.3.1.24
   H+ + NADPH + Biliverdin => NADP+ + Bilirubin  (cytosol)

PHB byosynthesis
1. acetoacetyl CoA reductase (AACOAR_syn), EC 1.1.1.36
   H+ + NADPH + Acetoacetyl-CoA => NADP+ + (R)-3-Hydroxybutyryl-CoA  (cytosol)
2. PHB synthetasa (PHBS_syn)
   (R)-3-Hydroxybutyryl-CoA + Growing PHB granule => CoA + PHB granule  (cytosol)

Respiration
1. polyphosphate kinase (PPK2r)
   ATP + Diphosphate <=> ADP + Inorganic triphosphate  (cytosol)

Carbon fixation
1. Ribulose-bisphosphate carboxylase (RBCh), EC 1.13.11, 4.1.1.39
   O2 + D-Ribulose 1,5-bisphosphate => 2 H+ + 3-Phospho-D-glycerate + 2-Phosphoglycolate  (cytosol)

TCA cycle
1. Pyruvate dehydrogenase (dihydrolipoamide dehydrogenase) reversible (PDHcr), EC 1.8.1, 1.8.1.4
   NAD+ + Dihydrolipoamide <=> H+ + NADH + Lipoamide  (cytosol)

Amino Acid Metabolism
1. puta3 (PUTA3), EC 1.2.1.88, 1.5.1.12
   NAD+ + H2O + L-Glutamate 5-semialdehyde => 2 H+ + NADH + L-Glutamate  (cytosol)

Sulfur Cysteine and methionine metabolism
1. ferredoxin-sulfite reductase (SULR_syn), EC 1.8.7.1
   8 H+ + 6 Reduced ferredoxin + Sulfite => 3 H2O + 6 Oxidized ferredoxin + Hydrogen sulfide  (cytosol)

Nucleotides
1. nucleoside-diphosphate kinase (ATP_dIDP) (NDPK10), EC 2.7.4.6
   ATP + dIDP <=> ADP + dITP  (cytosol)
2. sulfate adenylyltransferase (SADT), EC 2.7.7.4
   ATP + H+ + Sulfate => Diphosphate + Adenosine 5'-phosphosulfate  (cytosol)

cyanophycin metabolism
1. Cyanophycinase (CYPHYC)
   2 H2O + Cyanophycin (multi-Larginyl-poli [L--aspartic acid]) polimer (n+2) => L-Aspartate + L-Arginine + Cyanophycin (multi-Larginyl-poli [L--aspartic acid]) polimer (n)  (cytosol)
2. Cyanophycin sinthetase (CYPHYS)
   2 ATP + L-Aspartate + L-Arginine + Cyanophycin (multi-Larginyl-poli [L--aspartic acid]) polimer (n) => 2 ADP + 2 H+ + 2 Phosphate + Cyanophycin (multi-Larginyl-poli [L--aspartic acid]) polimer (n+2)  (cytosol)

Central Metabolism
1. glycerol-3-phosphate dehydrogenase (FAD) (G3PD), EC 1.1.5.3, 1.1.99.5
   FAD [cytosol] + Glycerol 3-phosphate [cytosol] => Dihydroxyacetone phosphate [cytosol] + FADH2 [extracellular space]
2. ribulose-bisphosphate carboxylase (RBPC), EC 4.1.1.39
   CO2 + H2O + D-Ribulose 1,5-bisphosphate => 2 H+ + 2 3-Phospho-D-glycerate  (cytosol)

Steroid biosynthesis
1. squalene mutase (cyclizing) (SQLC), EC 5.4.99.17
   Squalene => Diploptene  (cytosol)
2. squalene mutase (cyclizing) (SQLC2), EC 4.2.1.129
   H2O + Squalene => Diplopterol  (cytosol)

Purine metabolism
1. nucleoside-diphosphate kinase (ATP_IDP) (NDPK9), EC 2.7.4.6
   ATP + IDP <=> ADP + ITP  (cytosol)
2. adenine phosphoribosyltransferase (ADPT2), EC 2.4.2.7
   Diphosphate + 5-Amino-1-(5-Phospho-D-ribosyl)imidazole-4-carboxamide <=> 5-Phospho-alpha-D-ribose 1-diphosphate + C04051  (cytosol)

Sterol Metabolism
1. Squalene synthase (SQLS), EC 2.5.1.21
   H+ + NADPH + 2 Farnesyl diphosphate => NADP+ + 2 Diphosphate + Squalene  (cytosol)

beta-Alanine metabolism
1. beta-Aminopropion aldehyde_NAD+ oxidoreductase (BAMPPALDOX)
   NAD+ + H2O + beta-Aminopropion aldehyde => 2 H+ + NADH + beta-Alanine  (cytosol)

Pyridoxine Metabolism
1. pyridoxal oxidase (PYDXO), EC 1.4.3.5
   0.5 O2 + 2 H2O + Ammonium + Pyridoxal <=> 2 Hydrogen peroxide + Pyridoxamine  (cytosol)

NAD Metabolism
1. NMN synthetase (NMNS), EC 2.4.2.12
   H+ + 5-Phospho-alpha-D-ribose 1-diphosphate + Nicotinamide => Diphosphate + NMN  (cytosol)
2. NAD synthase (glutamine-hydrolysing) (NADS2), EC 6.3.5.1
   ATP + H2O + L-Glutamine + Deamino-NAD+ => H+ + NAD+ + Diphosphate + L-Glutamate + AMP  (cytosol)

Pyrimidine metabolism
1. pyruvate kinase(5) (PYK5), EC 2.7.1.40
   H+ + Phosphoenolpyruvate + IDP => Pyruvate + ITP  (cytosol)
2. dCTP deaminase (DCTPD2), EC 3.5.4.13
   H+ + H2O + CTP => Ammonium + UTP  (cytosol)

Hydrogen production
1. Bidirectional [NiFe] Hydrogenase (H2ASE_syn), EC 1.12.1.3, 1.12.1.5
   H+ + NADPH <=> NADP+ + H2  (cytosol)

Gluconeogenesis
1. pyruvate dehydrogenase (lipoamide) (PDHa), EC 1.2.4.1
   H+ + Pyruvate + Lipoamide => CO2 + S-Acetyldihydrolipoamide  (cytosol)
2. pyruvate dehydrogenase (dihydrolipoamide) reversible (PDHbr), EC 2.3.1.12, 2.3.1.168
   CoA + S-Acetyldihydrolipoamide <=> Acetyl-CoA + Dihydrolipoamide  (cytosol)

Glycine, serine, alanine, and threonine metabolism
1. aspartate kinase, irreversible (ASPKi)
   ATP + L-Aspartate => ADP + 4-Phospho-L-aspartate  (cytosol)
2. homoserine dehydrogenase (NADH) (HSDx)
   NAD+ + L-Homoserine <=> H+ + NADH + L-Aspartate 4-semialdehyde  (cytosol)

Polyprenyl Metabolism
1. decaprenyl synthase (DPPS), EC 2.5.1.91
   Farnesyl diphosphate + 7 Isopentenyl diphosphate => 7 Diphosphate + all trans Decaprenyl diphosphate  (cytosol)
2. undecaprenyl-diphosphate synthase (UDPDPS)
   Isopentenyl diphosphate + all trans Decaprenyl diphosphate => Diphosphate + Undecaprenyl diphosphate  (cytosol)

Phenylalanine metabolism
1. Phenylpyruvate_oxygen oxidoreductase (hydroxylating,decarboxylating) (PPOR), EC 1.13.11.27
   O2 + Phenylpyruvate => CO2 + 2-Hydroxyphenylacetate  (cytosol)

Transport, Outer Membrane
1. Bicarbonate transport via diffusion (extracellular to periplasm) (HCO3tex)
   Bicarbonate [extracellular space] <=> Bicarbonate [periplasm]

Glycogen and sucrose metabolism
1. sucrose phosphate synthase (SPS), EC 2.4.1.14
   D-Fructose 6-phosphate + UDPglucose => H+ + UDP + Sucrose 6-phosphate  (cytosol)
2. sucrose-phosphate phosphatase (SPP), EC 3.1.3.24
   H2O + Sucrose 6-phosphate => Phosphate + Sucrose  (cytosol)

Tyrosine metabolism
1. 3,4-Dihydroxyphenylethyleneglycol_NAD+ oxidoreductase (34DHOXPEGOX), EC 1.1.1.1
   H+ + 3,4-Dihydroxymandelaldehyde + NADH <=> 3,4-Dihydroxyphenylethyleneglycol + NAD+  (cytosol)
2. 4-Hydroxyphenylpyruvate_oxygen oxidoreductase (34HPPOR), EC 1.13.11.27
   3-(4-Hydroxyphenyl)pyruvate + O2 => CO2 + Homogentisate  (cytosol)

Cholesterol metabolism
1. farnesyltranstransferase (FRTT), EC 2.5.1.29
   Farnesyl diphosphate + Isopentenyl diphosphate => Diphosphate + Geranylgeranyl diphosphate  (cytosol)

Thiamin Biosynthesis
1. thiazole synthesis from xylulose (THZSN)
   Oxidized ferredoxin + L-Cysteine + L-Tyrosine + 1-deoxy-D-xylulose => H+ + CO2 + H2O + Pyruvate + Ammonium + Reduced ferredoxin + 4-Hydroxy-benzyl alcohol + 4-Methyl-5-(2-hydroxyethyl)-thiazole  (cytosol)

Thiamine metabolism
1. 4-amino-5-hydroxymethyl-2-methylpyrimidine synthetase (AHMMPS)
   2 H+ + 5-amino-1-(5-phospho-D-ribosyl)imidazole => Phosphate + 4-Amino-5-hydroxymethyl-2-methylpyrimidine + Glycolaldehyde  (cytosol)

CoA Biosynthesis
1. 4'-Phosphopantothenate:L-cysteine ligase (PPNCL3), EC 6.3.2, 6.3.2.5
   ATP + L-Cysteine + D-4'-Phosphopantothenate => H+ + Diphosphate + AMP + N-((R)-4-Phosphopantothenoyl)-L-cysteine  (cytosol)

Transport, extracellular
1. co transport via diffusion (extracellular to periplasm) (COt)
   Carbon monoxide [extracellular space] <=> Carbon monoxide [periplasm]

Urea cycle/amino group metabolism
1. arginase (ARGN), EC 3.5.3.1
   H2O + L-Arginine => Urea + Ornithine  (cytosol)

Calvin cycle/Pentose phosphate pathway
1. phosphoribulokinase (PRUK), EC 2.7.1.19
   ATP + D-Ribulose 5-phosphate => ADP + H+ + D-Ribulose 1,5-bisphosphate  (cytosol)

Folate biosynthesis
1. dihydroneopterin aldolase (DHNPA)
   Dihydroneopterin => Glycolaldehyde + 2-Amino-4-hydroxy-6-hydroxymethyl-7,8-dihydropteridine  (cytosol)
2. Dihydropteroate synthase (DHPS)
   4-Aminobenzoate + 2-Amino-4-hydroxy-6-hydroxymethyl-7,8-dihydropteridine => H2O + Dihydropteroate  (cytosol)

Biomass and maintenance functions
1. Nucleoside-triphosphatase (ATP) (NTP1), EC 3.6.1.15, 3.6.1.3, 3.6.1.5
   ATP + H2O => ADP + Phosphate + H+  (cytosol)

Galactose metabolism
1. UTP-glucose-1-phosphate uridylyltransferase (GALU)
   H+ + UTP + D-Glucose 1-phosphate <=> Diphosphate + UDPglucose  (cytosol)
2. galactokinase (GALK)
   ATP + D-Galactose => ADP + H+ + alpha-D-Galactose 1-phosphate  (cytosol)

IMP Biosynthesis
1. phosphoribosylaminoimidazole carboxylase (AIRCr), EC 4.1.1.21
   CO2 + 5-amino-1-(5-phospho-D-ribosyl)imidazole <=> H+ + 5-amino-1-(5-phospho-D-ribosyl)imidazole-4-carboxylate  (cytosol)

Transport, ABC system
1. Urea transport via ABC system (periplasm) (UREAabcpp)
   ATP [cytosol] + H2O [cytosol] + Urea [periplasm] => ADP [cytosol] + H+ [cytosol] + Phosphate [cytosol] + Urea [cytosol]

Vitamin B12 metabolism
1. threonine-phosphate decarboxylase (THRPD)
   H+ + L-Threonine O-3-phosphate => CO2 + D-1-Aminopropan-2-ol O-phosphate  (cytosol)

COA SYNTHESIS
1. pantetheine-phosphate adenylyltransferase (PTPAT)
   ATP + H+ + Pantetheine 4'-phosphate <=> Diphosphate + Dephospho-CoA  (cytosol)

Tryptophan metabolism
1. aldehyde dehydrogenase (indole-3-acetaldehyde, NAD) (ALDD20x), EC 1.2.1.3
   NAD+ + H2O + Indole-3-acetaldehyde => 2 H+ + NADH + Indole-3-acetate  (cytosol)

Peptidoglycan Metabolism
1. UDP-N-acetylmuramoyl-L-alanyl-D-glutamyl-L-lysyl-D-alanyl-D-alanine synthetase (gamma-glutamate) (UGLDDS2), EC 6.3.2.10
   ATP + D-Alanyl-D-alanine + Reduced ferredoxin + UDP-N-acetylmuramoyl-L-alanyl-gamma-D-glutamyl-L-lysine => ADP + Phosphate + Oxidized ferredoxin + UDP-N-acetylmuramoyl-L-alanyl-gamma-D-glutamyl-L-lysyl-D-alanyl-D-alanine  (cytosol)

Glutathione metabolism
1. glutathione peridoxase (GTHP)
   Hydrogen peroxide + 2 Reduced glutathione <=> 2 H2O + Oxidized glutathione  (cytosol)
2. glutathione hydralase (periplasmic) (GTHRDH_syn), EC 3.4.19, 3.4.19.13
   H2O + Reduced glutathione => L-Glutamate + Cys-Gly  (cytosol)

Glycine and Serine Metabolism
1. phosphoglycerate dehydrogenase reversible (PGCD), EC 1.1.1.95
   NAD+ + 3-Phospho-D-glycerate => H+ + NADH + 3-Phosphohydroxypyruvate  (cytosol)
2. glycine hydroxymethyltransferase, reversible (GHMT2r), EC 2.1.2.1
   5,6,7,8-Tetrahydrofolate + L-Serine <=> H2O + Glycine + 5,10-Methylenetetrahydrofolate  (cytosol)

Cofactor and Prosthetic Group Biosynthesis, Porphyrin and Chlorophyll Metabolism
1. cobaltochelatase (COCHL), EC 6.6.1.2
   ATP + H2O + Co2+ + Hydrogenobyrinate a,c diamide => ADP + 2 H+ + Phosphate + Cob(II)yrinate a,c diamide  (cytosol)

Heme synthesis
1. glutamate-1-semialdehyde aminotransferase (G1SATi)
   L-Glutamate 1-semialdehyde => 5-Amino-4-oxopentanoate  (cytosol)

Inositol phosphate metabolism
1. myo-Inositol-1-phosphate synthase (MI1PS), EC 5.5.1.4
   D-Glucose 6-phosphate => 1D-myo-Inositol 1-phosphate  (cytosol)

Terpenoid Biosynthesis
1. geranylgeranyl diphosphate reductase (GGDPR), EC 1.3.1.83
   3 H+ + 3 NADPH + Geranylgeranyl diphosphate => 3 NADP+ + Phytyl diphosphate  (cytosol)

Phenylalanine, tyrosine and tryptophan biosynthesis
1. Anthranilate synthase 2 (ANS2), EC 4.1.3.27
   chorismate + Ammonium => H+ + Pyruvate + H2O + Anthranilate  (cytosol)

Glycerolipid metabolism
1. D-Glyceraldehyde dehydrogenase (GLYALDDr), EC 1.2.1.3
   NAD+ + H2O + D-Glyceraldehyde <=> 2 H+ + NADH + (R)-Glycerate  (cytosol)

Phylloquinone biosynthesis
1. demethylphylloquinone methyltransferase (DMTPHT), EC 2.1.1.163
   S-Adenosyl-L-methionine + Demethylphylloquinone => H+ + S-Adenosyl-L-homocysteine + Phylloquinone  (cytosol)

Glycine, serine and threonine metabolism
1. L-serine ammonia-lyase (SER_AL), EC 4.3.1.15, 4.3.1.17, 4.3.1.19
   L-Serine => Pyruvate + Ammonium  (cytosol)

Methionine and cysteine metabolism
1. serine O-acetyltransferase, irreversible (SERATi)
   Acetyl-CoA + L-Serine => CoA + O-Acetyl-L-serine  (cytosol)

Purine synthesis
1. phosphoribosylglycinamide synthetase (PRAGS)
   ATP + Glycine + 5-Phospho-beta-D-ribosylamine => ADP + H+ + Phosphate + N1-(5-Phospho-D-ribosyl)glycinamide  (cytosol)
2. phosphoribosylaminoimidazolesuccinocarboxamide synthase (PRASCS)
   ATP + L-Aspartate + 5-amino-1-(5-phospho-D-ribosyl)imidazole-4-carboxylate <=> ADP + H+ + Phosphate + (S)-2-[5-Amino-1-(5-phospho-D-ribosyl)imidazole-4-carboxamido]succinate  (cytosol)

UREA CYCLE
1. urease (UREA), EC 3.5.1.5
   2 H+ + H2O + Urea => CO2 + 2 Ammonium  (cytosol)

Photorespiration/Glyoxylate Degredation
1. oxalate decarboxylase (OXADC), EC 4.1.1.2
   H+ + Oxalate => CO2 + Formate  (cytosol)

Transport: Thylakoid Membrane
1. O2 transport (diffusion), lumen (O2tu)
   O2 [thylakoid lumen] <=> O2 [cytosol]
2. H2O transport via diffusion (tilacoid) (H2Otu_syn)
   H2O [thylakoid lumen] <=> H2O [cytosol]

Aminosugar metabolism
1. UDP-N-acetyl-D-glucosamine 2-epimerase (Hydrolysis) (UAG2EMA), EC 3.2.1.183, 5.1.3.14, 5.1.3.7
   H2O + UDP-N-acetyl-D-glucosamine <=> H+ + UDP + N-Acetyl-D-mannosamine  (cytosol)

Carbohydrate Metabolism
1. Acetolactate decarboxylase (ACLDC), EC 4.1.1.5
   (S)-2-Acetolactate + H+ <=> CO2 + R-Acetoin  (cytosol)